Pathway: Propanoate metabolism - Staphylococcus aureus subsp. aureus 55/2053
KEGG pathway saua00640
Organism: Staphylococcus aureus subsp. aureus 55/2053 (Prokaryotes > Bacteria > Bacilli > Staphylococcus)
Derived from the reference map by orthology, which does not show that the pathway is active here.
Class: Metabolism > Carbohydrate metabolism

[Reactions]
- Oxaloacetate + Propanoyl-CoA <=> 2-Methylcitrate. 2-Methylcitrate + CoA <=> Propanoyl-CoA + Oxaloacetate + H2O (R00931, EC 2.3.3.5). Catalysed by 2-methylcitrate synthase: SAAG_01599.
- (Z)-But-2-ene-1,2,3-tricarboxylate <=> (2S,3R)-3-Hydroxybutane-1,2,3-tricarboxylate. (2S,3R)-3-Hydroxybutane-1,2,3-tricarboxylate <=> (Z)-But-2-ene-1,2,3-tricarboxylate + H2O (R04425, EC 4.2.1.99). Catalysed by aconitate hydratase A / 2-methylisocitrate dehydratase: SAAG_01960.
- Propanoyl-CoA <=> Propionyladenylate. Propionyladenylate + CoA <=> AMP + Propanoyl-CoA (R00926, EC 6.2.1.1). Catalysed by acetyl-CoA synthetase: SAAG_00427, SAAG_01635.
- Propionyladenylate <=> Propanoate. ATP + Propanoate <=> Diphosphate + Propionyladenylate (R01354, EC 6.2.1.1). Catalysed by acetyl-CoA synthetase: SAAG_00427, SAAG_01635.
- Propanoyl phosphate <=> Propanoyl-CoA. Propanoyl-CoA + Orthophosphate <=> Propanoyl phosphate + CoA (R00921, EC 2.3.1.8). Catalysed by phosphate acetyltransferase: SAAG_01010.
- 2-Oxobutanoate <=> Propanoyl-CoA. 2-Oxobutanoate + CoA <=> Propanoyl-CoA + Formate (R06987, EC 2.3.1.54). Catalysed by formate C-acetyltransferase: SAAG_00698.
- Thiamin diphosphate + 2-Oxobutanoate => 2-(alpha-Hydroxypropyl)thiamine diphosphate. 2-Oxobutanoate + Thiamin diphosphate <=> 2-(alpha-Hydroxypropyl)thiamine diphosphate + CO2 (R10996, EC 1.2.4.4). Catalysed by 2-oxoisovalerate dehydrogenase E1 component subunit alpha: SAAG_01432; 2-oxoisovalerate dehydrogenase E1 component subunit beta: SAAG_01431.
- 2-(alpha-Hydroxypropyl)thiamine diphosphate + Enzyme N6-(lipoyl)lysine <=> Enzyme N6-(S-propyldihydrolipoyl)lysine + Thiamin diphosphate (R10997, EC 1.2.4.4). Catalysed by 2-oxoisovalerate dehydrogenase E1 component subunit alpha: SAAG_01432; 2-oxoisovalerate dehydrogenase E1 component subunit beta: SAAG_01431.
- Enzyme N6-(S-propyldihydrolipoyl)lysine => Enzyme N6-(dihydrolipoyl)lysine + Propanoyl-CoA. Propanoyl-CoA + Enzyme N6-(dihydrolipoyl)lysine <=> CoA + Enzyme N6-(S-propyldihydrolipoyl)lysine (R10998, EC 2.3.1.168). Catalysed by 2-oxoisovalerate dehydrogenase E2 component (dihydrolipoyl transacylase): SAAG_01430.
- Enzyme N6-(dihydrolipoyl)lysine => Enzyme N6-(lipoyl)lysine. Enzyme N6-(dihydrolipoyl)lysine + NAD+ <=> Enzyme N6-(lipoyl)lysine + NADH + H+ (R07618, EC 1.8.1.4). Catalysed by dihydrolipoyl dehydrogenase: SAAG_01433, SAAG_02205.
- Propanoate <=> Propanoyl-CoA. Acetyl-CoA + Propanoate <=> Acetate + Propanoyl-CoA (R00928, EC 2.8.3.1). Catalysed by propionate CoA-transferase: SAAG_00714.
- Propanoate <=> Propanoyl phosphate. ATP + Propanoate <=> ADP + Propanoyl phosphate (R01353, EC 2.7.2.1). Catalysed by acetate kinase: SAAG_01614.
- Propenoyl-CoA => Propanoyl-CoA. Propanoyl-CoA + NADP+ <=> Propenoyl-CoA + NADPH + H+ (R00919, EC 1.3.1.-). Catalysed by acrylyl-CoA reductase (NADPH): SAAG_00199.
- beta-Alanine <=> 3-Oxopropanoate. beta-Alanine + 2-Oxoglutarate <=> 3-Oxopropanoate + L-Glutamate (R00908, EC 2.6.1.19). Catalysed by 4-aminobutyrate aminotransferase: SAAG_00422.
- Acetyl-CoA => Malonyl-CoA. ATP + Acetyl-CoA + HCO3- <=> ADP + Orthophosphate + Malonyl-CoA (R00742, EC 6.4.1.2). Catalysed by acetyl-CoA carboxylase, biotin carboxylase subunit: SAAG_01441, SAAG_01519; acetyl-CoA carboxylase carboxyl transferase subunit alpha: SAAG_01603; acetyl-CoA carboxylase carboxyl transferase subunit beta: SAAG_01604; acetyl-CoA carboxylase biotin carboxyl carrier protein: SAAG_01442, SAAG_01520.
- Succinate <=> Succinyl-CoA. ATP + Succinate + CoA <=> ADP + Orthophosphate + Succinyl-CoA (R00405, EC 6.2.1.5). Catalysed by succinyl-CoA synthetase alpha subunit: SAAG_01844; succinyl-CoA synthetase beta subunit: SAAG_01843.
- 2-Hydroxybutanoic acid <=> 2-Oxobutanoate. 2-Hydroxybutanoic acid + NAD+ <=> 2-Oxobutanoate + NADH + H+ (R01000, EC 1.1.1.27). Catalysed by L-lactate dehydrogenase: SAAG_00420, SAAG_00721.
- (S)-Lactate <=> Lactoyl-CoA. Lactoyl-CoA + Propanoate <=> (S)-Lactate + Propanoyl-CoA (R01449, EC 2.8.3.1). Catalysed by propionate CoA-transferase: SAAG_00714.

[Compounds on the reference map, across all species]
Acetyl-CoA; Oxaloacetate; Succinate; Thiamin diphosphate; Malonyl-CoA; Succinyl-CoA; beta-Alanine; Propanoyl-CoA; 2-Oxobutanoate; Glycerone phosphate; Propanoate; (S)-Lactate; 3-Oxopropanoate; (S)-Lactaldehyde; Propanal; Acrylic acid; Methylglyoxal; Propane-1,2-diol; (S)-Methylmalonyl-CoA; Propynoate; Lactoyl-CoA; Propenoyl-CoA; 3-Hydroxypropanoate; (R)-Methylmalonyl-CoA; Methylmalonate; 2-Methylcitrate; beta-Alanyl-CoA; Propanoyl phosphate; (Z)-But-2-ene-1,2,3-tricarboxylate; (2S,3R)-3-Hydroxybutane-1,2,3-tricarboxylate; Hydroxyacetone; 3-Hydroxypropionyl-CoA; Propane-1-ol; Propionyladenylate; 2-Hydroxybutanoic acid; 3-Oxopropionyl-CoA; (S)-Methylmalonate semialdehyde; Enzyme N6-(lipoyl)lysine; Enzyme N6-(dihydrolipoyl)lysine; 2-(alpha-Hydroxypropyl)thiamine diphosphate; Enzyme N6-(S-propyldihydrolipoyl)lysine; 2-Methyl-trans-aconitate

[Related pathways]
- Glycolysis / Gluconeogenesis; Citrate cycle (TCA cycle); Glycine, serine and threonine metabolism; Cysteine and methionine metabolism; Valine, leucine and isoleucine degradation; beta-Alanine metabolism; Pyruvate metabolism; C5-Branched dibasic acid metabolism; Pantothenate and CoA biosynthesis
